purine nucleobases degradation II (anaerobic) in an organism or community that the file does not name
Subsystem of BA (cumbof/muODE), a genome-scale metabolic model of an organism or community that the file does not name. It holds 9 reactions and 6 genes.

1. acetyl-CoA:phosphate acetyltransferase, EC 2.3.1.8
   Phosphate + Acetyl-CoA <-> CoA + Acetylphosphate  (cytosol)
   Genes: AP009256_1_710

2. ATP:acetate phosphotransferase, EC 2.7.2.1
   ATP + Acetate <-> ADP + Acetylphosphate  (cytosol)
   Genes: AP009256_1_545 or AP009256_1_711

3. 5,10-methylenetetrahydrofolate:NADP+ oxidoreductase, EC 1.5.1.5
   NADP + 5-10-Methylenetetrahydrofolate <-> NADPH + 5-10-Methenyltetrahydrofolate  (cytosol)
   Genes: AP009256_1_694

4. 5,10-Methenyltetrahydrofolate 5-hydrolase(decyclizing), EC 3.5.4.9
   H2O + 5-10-Methenyltetrahydrofolate <-> H+ + 10-Formyltetrahydrofolate  (cytosol)
   Genes: AP009256_1_694

5. ATP:propanoate phosphotransferase, EC 2.7.2.15, 2.7.2.1
   ATP + Propionate <-> ADP + Propionyl phosphate  (cytosol)
   Genes: AP009256_1_545 or AP009256_1_711

6. 2-iminopropanoate deaminase, EC 3.5.99.10
   H2O + 2-iminiopropanoate -> Pyruvate + NH3  (cytosol)

7. L-serine ammonia-lyase, EC 4.3.1.19
   L-Serine -> Pyruvate + NH3  (cytosol)
   Genes: AP009256_1_1619

8. 5,10-Methylenetetrahydrofolate:glycine hydroxymethyltransferase, EC 2.1.2.1
   H2O + Glycine + 5-10-Methylenetetrahydrofolate <-> L-Serine + Tetrahydrofolate  (cytosol)
   Genes: AP009256_1_939

9. 5,10-methylenetetrahydromethanopterin:glycine hydroxymethyltransferase, EC 2.1.2.1
   L-Serine + H4MPT -> H2O + Glycine + 5,10-Methylenetetrahydromethanopterin  (cytosol)
   Genes: AP009256_1_939 Closed in the default model.

Genes: AP009256_1_1619, AP009256_1_710, AP009256_1_545, AP009256_1_711, AP009256_1_939, AP009256_1_694